Cardiolipin Biosynthesis CL(14:1(11Z)/15:1(11Z)/15:1(9Z)/20:1(11Z)) (SMP0008963, PW009821)

Organism: Saccharomyces cerevisiae
Category: Metabolite Pathway / Metabolic

Description:
The biosynthesis of cardiolipin (CL) begins in the endoplasmic reticulum. Glycerone phosphate interacts with an NADPH resulting in the release of NADP and glycerol 3-phosphate. Glycerol 3-phosphate reacts with glycerol-3-phosphate O-acyltransferase resulting in the release of 1-acyl-sn-glycerol 3-phosphate (lysophosphatidic acid or LysoPA). The resulting compound reacts with an acyl-CoA via lysophosphatidate acyltransferase, resulting in the release of a phosphatidic acid (PA or 1,2-diacyl-sn-glycerol 3-phosphate). Phosphatidic acid is transported to the mitochondrial outer membrane. Once in, it gets transported into the mitochondrial inner membrane. The phosphatidic acid reacts with cytidine triphosphate through a phosphatidate cytidyltransferase resulting in the release of a CDP-diacylglycerol (CDP-DG). The resulting compound reacts with a glycerol 3-phosphate through a CDP-diacylglycerol-glycerol-3-phosphate 3-phosphatidyltransferase resulting in the release of cytidine monophosphate and phosphatidylglycerophosphate (PGP). PGP reacts with phosphatidylglycerophosphatase GEP4 resulting in the release of phosphatidylglycerol (PG). PG reacts with a CDP-DG through a cardiolipin synthase resulting in the release of CL and cytidine monophosphate. Cardiolipin remodelling begins with the removal of an acyl chain to form 1-monolysocardiolipin (1-MLCL) via the lipase Cld1p. This is followed by the enzyme Taz1p transferring an acyl chain from a phospholipid (e.g. phosphatidylcholine) to reform cardiolipin.

Proteins:
Glycerol-3-phosphate O-acyltransferase 2 (GPT2, P36148); Glycerol-3-phosphate O-acyltransferase 1 (SCT1, P32784); acyl-CoA:lyso-phospholipid acyltransferase (ALE1, Q08548); Probable 1-acyl-sn-glycerol-3-phosphate acyltransferase (SLC1, P33333); Lipase 4 (TGL4, P36165); Lysophosphatidic acid:oleoyl-CoA acyltransferase 1 (LOA1, Q06508); Lipase 5 (TGL5, Q12043); CDP-diacylglycerol--glycerol-3-phosphate 3-phosphatidyltransferase (PGS1, P25578); Phosphatidate cytidylyltransferase, mitochondrial (TAM41, P53230); Phosphatidylglycerophosphatase GEP4, mitochondrial (GEP4, P38812); Protein UPS1, mitochondrial (UPS1, Q05776); Mitochondrial distribution and morphology protein 34 (MDM34, P53083); Phosphatidate cytidylyltransferase (CDS1, P38221); Mitochondrial distribution and morphology protein 35 (MDM35, O60200); Maintenance of mitochondrial morphology protein 1 (MMM1, P41800); Mitochondrial distribution and morphology protein 10 (MDM10, P18409); Mitochondrial distribution and morphology protein 12 (MDM12, Q92328); Cardiolipin synthase (CMP-forming) (CRD1, Q07560); lipase Cldp1 (CENPK1137D_3078, N1P9W4); transacylase Taz1p (CENPK1137D_1833, N1NWI7)

Metabolites:
(2E)-Hexadecenoyl-CoA; 1-MLCL(0:0/16:0/16:0/16:0); 1-palmitoylglycerol 3-phosphate; 2-MLCL(16:0/16:0/16:0/0:0); CDP-DG(14:1(11Z)/15:1(11Z)); CDP-DG(15:1(9Z)/20:1(11Z)); CL(14:1(11Z)/15:1(11Z)/15:1(9Z)/20:1(11Z)); Coenzyme A; Cytidine monophosphate; Cytidine triphosphate; Glycerol 3-phosphate; Glycerone phosphate; Hydrogen Ion; NADP; NADPH; PA(14:1(11Z)/15:1(11Z)); PG(16:0/16:0); PGP(16:0/16:0); Palmityl-CoA; Phosphate; Pyrophosphate; Water

Steps:
1. Hydrogen Ion + Glycerone phosphate + NADPH => NADP + Glycerol 3-phosphate
2. (2E)-Hexadecenoyl-CoA + Glycerol 3-phosphate => Coenzyme A + 1-palmitoylglycerol 3-phosphate; catalysed by Glycerol-3-phosphate O-acyltransferase (GPT2, SCT1)
3. Palmityl-CoA + 1-palmitoylglycerol 3-phosphate => Coenzyme A + PA(14:1(11Z)/15:1(11Z)); catalysed by oleoyl-CoA: lysophosphatidate acyltransferase (LOA1, ALE1, TGL4, SLC1, TGL5)
4. Transport: PA(14:1(11Z)/15:1(11Z)) [Mitochondrial Outer Membrane] => PA(14:1(11Z)/15:1(11Z)) [Inner Membrane]; transporter: Ups1/Mdm35p heterodimer (UPS1, MDM35)
5. Transport: PA(14:1(11Z)/15:1(11Z)) [Endoplasmic Reticulum] => PA(14:1(11Z)/15:1(11Z)) [Mitochondrial Outer Membrane]; transporter: ERMES COMPLEX (MMM1, MDM12, MDM10, MDM34)
6. PA(14:1(11Z)/15:1(11Z)) + Cytidine triphosphate + Hydrogen Ion => CDP-DG(14:1(11Z)/15:1(11Z)) + Pyrophosphate; catalysed by Phosphatidate cytidylyltransferase (CDS1, TAM41); EC 2.7.7.41
7. CDP-DG(14:1(11Z)/15:1(11Z)) + Glycerol 3-phosphate => Cytidine monophosphate + PGP(16:0/16:0) + Hydrogen Ion; catalysed by CDP-diacylglycerol--glycerol-3-phosphate 3-phosphatidyltransferase (PGS1); EC 2.7.8.5
8. Water + PGP(16:0/16:0) => PG(16:0/16:0) + Phosphate; catalysed by Phosphatidylglycerophosphatase GEP4, mitochondrial (GEP4); EC 3.1.3.27
9. PG(16:0/16:0) + CDP-DG(15:1(9Z)/20:1(11Z)) => Cytidine monophosphate + Hydrogen Ion + CL(14:1(11Z)/15:1(11Z)/15:1(9Z)/20:1(11Z)); catalysed by Cardiolipin synthase (CMP-forming) (CRD1); EC 2.7.8.41
10. CL(14:1(11Z)/15:1(11Z)/15:1(9Z)/20:1(11Z)) => CL(14:1(11Z)/15:1(11Z)/15:1(9Z)/20:1(11Z)) (the change is not specified)
11. CL(14:1(11Z)/15:1(11Z)/15:1(9Z)/20:1(11Z)) => 1-MLCL(0:0/16:0/16:0/16:0); catalysed by lipase Cldp1 (CENPK1137D_3078)
12. 1-MLCL(0:0/16:0/16:0/16:0) => 2-MLCL(16:0/16:0/16:0/0:0)
13. 2-MLCL(16:0/16:0/16:0/0:0) => 2-MLCL(16:0/16:0/16:0/0:0) (the change is not specified)
14. 2-MLCL(16:0/16:0/16:0/0:0) => CL(14:1(11Z)/15:1(11Z)/15:1(9Z)/20:1(11Z)); catalysed by transacylase Taz1p (CENPK1137D_1833)

References:
PMID 8196651, PMID 7961476, PMID 15210723, PMID 7476212, PMID 8789261, PMID 9169874, PMID 11544256, PMID 8196765, PMID 24374639, PMID 7608137, PMID 1332308, PMID 8972579, PMID 8203164